DNA replication - Arthrobacter sp. QXT-31
KEGG pathway arq03030
Organism: Arthrobacter sp. QXT-31 (Prokaryotes > Bacteria > Actinomycetota > Arthrobacter)
Projected from a reference pathway through KEGG orthologs, so not all of it need apply to this organism.
Class: Genetic Information Processing > Replication and repair

Genes
- BWQ92_04475: hypothetical protein [K02342; EC 2.7.7.7]
- BWQ92_18630: exonuclease [K02342; EC 2.7.7.7]
- BWQ92_17605: DNA polymerase III subunit epsilon [K02342; EC 2.7.7.7]
- BWQ92_02095: DNA polymerase III subunit alpha [K02337; EC 2.7.7.7]
- BWQ92_07495: AAA family ATPase [K02343; EC 2.7.7.7]
- BWQ92_06805: DNA polymerase III subunit delta' [K02341; EC 2.7.7.7]
- BWQ92_20670: DNA polymerase III subunit delta [K02340; EC 2.7.7.7]
- BWQ92_10365: DNA polymerase III subunit beta [K02338; EC 2.7.7.7]
- BWQ92_10575: replicative DNA helicase [K02314; EC 5.6.2.3]
- BWQ92_03200: DNA primase [K02316; EC 2.7.7.101]
- BWQ92_01285: hypothetical protein [K03111]
- BWQ92_10530: single-stranded DNA-binding protein [K03111]
- BWQ92_19770: single-stranded DNA-binding protein [K03111]
- BWQ92_06100: DUF4440 domain-containing protein [K03469; EC 3.1.26.4]
- BWQ92_19145: ribonuclease HII [K03470; EC 3.1.26.4]
- BWQ92_22010: DNA polymerase I [K02335; EC 2.7.7.7]
- BWQ92_03400: DNA ligase (NAD(+)) LigA [K01972; EC 6.5.1.2]
